One subsystem of KBase model GCF_000025265.1, a genome-scale metabolic model of Conexibacter woesei DSM 14684: 6 reactions and 14 genes.
The model file names no subsystems; reactions are grouped by the subsystem or pathway that their identifiers have in BiGG, VMH, KEGG or MetaCyc, so a group may be only a fragment of its pathway.

1. 5-methyltetrahydrofolate:NADP+ oxidoreductase, EC 1.5.1.20
   NADP + 5-Methyltetrahydrofolate <-> NADPH + H+ + 5-10-Methylenetetrahydrofolate  (cytosol)
   Genes: CWOE_RS05410 and CWOE_RS03085 and CWOE_RS21845

2. 5,10-methylenetetrahydrofolate:NADP+ oxidoreductase, EC 1.5.1.5
   NADP + 5-10-Methylenetetrahydrofolate <-> NADPH + 5-10-Methenyltetrahydrofolate  (cytosol)
   Genes: CWOE_RS17945

3. 5,10-Methenyltetrahydrofolate 5-hydrolase(decyclizing), EC 3.5.4.9
   H2O + 5-10-Methenyltetrahydrofolate <-> H+ + 10-Formyltetrahydrofolate  (cytosol)
   Genes: CWOE_RS17945

4. 5-methyltetrahydrofolate:NAD+ oxidoreductase, EC 1.5.1.20
   NAD + 5-Methyltetrahydrofolate <-> NADH + H+ + 5-10-Methylenetetrahydrofolate  (cytosol)
   Genes: CWOE_RS05410 and CWOE_RS03085 and CWOE_RS21845

5. 5,6,7,8-Tetrahydrofolate:NADP+ oxidoreductase, EC 1.5.1.3
   NADP + Tetrahydrofolate <-> NADPH + H+ + Dihydrofolate  (cytosol)
   Genes: CWOE_RS25955 and CWOE_RS02420 and CWOE_RS25875 and CWOE_RS07040 and CWOE_RS07030 and CWOE_RS17920 and CWOE_RS01985 and CWOE_RS15325 and CWOE_RS21760 and CWOE_RS11885

6. Dihydrofolate:NADP+ oxidoreductase, EC 1.5.1.3
   NADP + Dihydrofolate <-> NADPH + H+ + Folate  (cytosol)
   Genes: CWOE_RS25955 and CWOE_RS02420 and CWOE_RS25875 and CWOE_RS07040 and CWOE_RS07030 and CWOE_RS17920 and CWOE_RS01985 and CWOE_RS15325 and CWOE_RS21760 and CWOE_RS11885

Subsystem: One carbon pool by folate